One subsystem of finalModels (diCenzo-GC/S_meliloti_pSymA_swapping), a genome-scale metabolic model of an organism or community that the file does not name: 3 reactions and 1 gene.
The model file names no subsystems; reactions are grouped by the subsystem or pathway that their identifiers have in BiGG, VMH, KEGG or MetaCyc, so a group may be only a fragment of its pathway.

reaction | equation | compartment | EC | gene rule | PMID
Geranylgeranyl-diphosphate:geranylgeranyl-diphosphate | 2 Geranylgeranyl diphosphate => PPi + Prephytoene diphosphate | cytosol | 2.5.1.32, 2.5.1.99 | smc02055 | -
prephytoene diphosphate:geranylgeranyl-diphosphate | Prephytoene diphosphate => PPi + Phytoene | cytosol | 2.5.1.32 | smc02055 | -
prephytoene diphosphate:geranylgeranyl-diphosphate | Prephytoene diphosphate => PPi + 15-cis-Phytoene | cytosol | 2.5.1.32 | smc02055 | -

Subsystem: Carotenoid biosynthesis